One subsystem of Azotobacter vinelandii CA6 (jmcamza/biotech-strains-gems), a genome-scale metabolic model of Azotobacter vinelandii CA6: 5 reactions and 3 genes.
The model file names no subsystems; reactions are grouped by the subsystem or pathway that their identifiers have in BiGG, VMH, KEGG or MetaCyc, so a group may be only a fragment of its pathway.

1. Acyl Carrier Protein Synthase, EC 3.6.1.-
   Coenzyme A + H2O -> 2 H+ + Pantetheine 4'-phosphate + Adenosine 3',5'-bisphosphate  (cytosol)
   Genes: ACZ5DL_RS05010 [WP_012702476_1]

2. Hydroxymethylpyrimidine kinase (CTP)
   4-Amino-5-hydroxymethyl-2-methylpyrimidine + CTP -> 4-Amino-2-methyl-5-phosphomethylpyrimidine + CDP + H+  (cytosol)
   Genes: thiE [WP_012699591_1]

3. Hydroxymethylpyrimidine kinase (UTP)
   4-Amino-5-hydroxymethyl-2-methylpyrimidine + UTP -> 4-Amino-2-methyl-5-phosphomethylpyrimidine + H+ + UDP  (cytosol)
   Genes: thiE [WP_012699591_1]

4. Hydroxymethylpyrimidine kinase (GTP)
   4-Amino-5-hydroxymethyl-2-methylpyrimidine + GTP -> 4-Amino-2-methyl-5-phosphomethylpyrimidine + GDP + H+  (cytosol)
   Genes: thiE [WP_012699591_1]

5. Phosphopantothenate-cysteine ligase, EC 6.3.2.5
   D-4'-Phosphopantothenate + CTP + L-Cysteine -> N-((R)-4-Phosphopantothenoyl)-L-cysteine + CDP + H+ + Phosphate  (cytosol)
   Genes: coaBC [WP_012698981_1]

Subsystem: Vitamins and Cofactor Biosynthesis